Redox Metabolism in an organism or community that the file does not name
Subsystem of SRR9205563.asm1 (Gibbons-Lab/2021_microbiome_course_data), a genome-scale metabolic model of an organism or community that the file does not name. It holds 7 reactions and 7 genes.
The model file names no subsystems; reactions are grouped by the subsystem or pathway that their identifiers have in BiGG, VMH, KEGG or MetaCyc, so a group may be only a fragment of its pathway.

1. Aldehyde dehydrogenase  formaldehyde  NAD, EC 1.2.1.46
   Formaldehyde + H2O + NAD+ → Formate + 2 H+ + NADH  (cytosol)
   Genes: k141_105_4 or k141_82_116

2. CYTBD2
   2 H+ [cytosol] + Menaquinol 8 [cytosol] + 0.5 O2 [cytosol] → H2O [cytosol] + 2 H+ [extracellular space] + Menaquinone 8 [cytosol]
   Genes: k141_48_64

3. MYCTR
   2 Mycothiol (reduced) + NADP+ ⇌ H+ + Mycothiol (oxidized - dimer) + NADPH  (cytosol)
   Genes: k141_104_31

4. MYCTR2
   Oxidized glutathione + 2 Mycothiol (reduced) → 2 Reduced glutathione + Mycothiol (oxidized - dimer)  (cytosol)
   Genes: k141_104_31

5. Nitronate Monooxygenase
   Ethanolamine + Reduced FMN + O2 → Acetaldehyde + FMN C17H19N4O9P + Nitrite + 6 H+  (cytosol)
   Genes: k141_104_44 or k141_51_5

6. CMCBTFL
   Carboxymycobactin T (R=8 carbon, final carbon is carboxyl group) [cytosol] + Iron (Fe3+) [extracellular space] → Iron(III) chelated carboxymycobactin T (R=8 carbon, final carbon is carboxyl group) [cytosol]
   Genes: k141_23_23

7. CMCBTFU
   Iron(III) chelated carboxymycobactin T (R=8 carbon, final carbon is carboxyl group) → Carboxymycobactin T (R=8 carbon, final carbon is carboxyl group) + Iron (Fe3+) + H+  (cytosol)
   Genes: k141_23_23